One subsystem of blankName (saracardoso/Metabolic_Models), a genome-scale metabolic model of Homo sapiens: 57 reactions and 31 genes.

1. MAR01437, EC 2.3.3.10
   acetoacetyl-CoA + acetyl-CoA + H2O → CoA + H+ + HMG-CoA  (cytosol)
   Genes: HMGCS1
   Evidence: PMID 7913309, 11087424, 11108725, 1358203, 7893153
   KEGG R01978; MetaNetX MNXR100660, MNXR107257

2. MAR01451, EC 4.1.1.33
   (R)-5-diphosphomevalonate + ATP → ADP + CO2 + isopentenyl-pPP + Pi  (cytosol)
   Genes: MVD
   Evidence: PMID 8626466, 11108725, 12121718, 12520181, 12736493, 12913254, 14972328, 15467276, 17180682, 8626466, 9375384
   KEGG R01121; MetaNetX MNXR124221, MNXR97776

3. MAR01457, EC 2.5.1.1, 2.5.1.10, 2.5.1.29
   dimethylallyl-PP + isopentenyl-pPP → geranyl-PP + PPi  (cytosol)
   Genes: GGPS1 or FDPS
   Evidence: PMID 10026212, 9741684, 16684881, 11108725, 12121718, 17180682, 7295734, 8119922, 8188698
   KEGG R01658; MetaNetX MNXR97512

4. MAR01460, EC 2.5.1.1, 2.5.1.10, 2.5.1.29
   geranyl-PP + isopentenyl-pPP → farnesyl-PP + PPi  (cytosol)
   Genes: GGPS1 or FDPS
   Evidence: PMID 10026212, 9741684, 16684881, 11108725, 12121718, 17180682, 7295734, 8119922, 8188698
   KEGG R02003; MetaNetX MNXR99634

5. MAR01531, EC 1.14.13.15
   H+ + NADH + O2 + provitamin D3 → 27alpha-hydroxy-7-dehydrocholesterol + H2O + NAD+  (cytosol)
   Genes: CYP27A1
   Evidence: PMID 11254748, 12581873
   MetaNetX MNXR103635

6. MAR01570, EC 1.3.1.72
   H+ + NADPH + zymosterol → cholestenol + NADP+  (cytosol)
   Genes: DHCR24
   Evidence: PMID 12162789, 9291139, 9638657
   KEGG R07498; MetaNetX MNXR105284 Closed in the default model.

7. MAR01577, EC 4.1.3.4
   HMG-CoA → acetoacetate + acetyl-CoA  (mitochondria)
   Genes: HMGCL or HMGCLL1
   Evidence: PMID 8440722, 164460, 8440722
   KEGG R01360; MetaNetX MNXR100662, MNXR106950 Closed in the default model.

8. MAR01576, EC 6.2.1.16
   acetoacetate + ATP + CoA → acetoacetyl-CoA + AMP + PPi  (mitochondria)
   Genes: AACS
   Evidence: PMID 4073493
   Rhea 16118, 16117; KEGG R01357; MetaNetX MNXR95136 Closed in the default model.

9. MAR03105, EC 2.3.1.9
   acetoacetyl-CoA + CoA ⇌ 2 acetyl-CoA  (peroxisome)
   Genes: ACAT2
   Evidence: PMID 10064897, 10806397, 1121274, 11330060, 15733928, 1679347, 16927236, 17236799, 1735445, 1979337, 3194209, 6131897, 6378901, 7911016, 8241273
   Rhea 21039, 21036; KEGG R00238; MetaNetX MNXR95194

10. MAR04630, EC 1.1.1.34
   2 H+ + HMG-CoA + 2 NADPH → (R)-mevalonate + CoA + 2 NADP+  (peroxisome)
   Genes: HMGCR
   Evidence: PMID 10698924, 11108725, 12454262, 3745272, 3883347
   KEGG R02082; MetaNetX MNXR107304 Closed in the default model.

11. Mevalonate Kinase (ATP), EC 2.7.1.36
   (R)-mevalonate + ATP → ADP + H+ + (R)-5-phosphomevalonate  (peroxisome)
   Genes: MVK
   Evidence: PMID 11111079
   Rhea 17066, 17065; MetaNetX MNXR101495

12. Phosphomevalonate Kinase, EC 2.7.4.2
   ATP + (R)-5-phosphomevalonate → ADP + (R)-5-diphosphomevalonate  (peroxisome)
   Genes: PMVK
   Evidence: PMID 11111079
   Rhea 16342, 16341; MetaNetX MNXR103043

13. Diphosphomevalonate Decarboxylase, EC 4.1.1.33
   ATP + (R)-5-diphosphomevalonate → ADP + CO2 + isopentenyl-pPP + Pi  (peroxisome)
   Genes: MVD
   Evidence: PMID 8188698
   MetaNetX MNXR97776

14. Dimethylallyltranstransferase, EC 2.5.1.1
   isopentenyl-pPP + dimethylallyl-PP → PPi + geranyl-PP  (peroxisome)
   Genes: FDPS
   Evidence: PMID 8188698
   MetaNetX MNXR97512

15. Geranyltranstransferase, EC 2.5.1.10
   isopentenyl-pPP + geranyl-PP → PPi + farnesyl-PP  (peroxisome)
   Genes: FDPS
   Evidence: PMID 8188698
   MetaNetX MNXR99634

16. Isopentenyl-Diphosphate D-Isomerase, EC 5.3.3.2
   isopentenyl-pPP ⇌ dimethylallyl-PP  (peroxisome)
   Genes: IDI1 or IDI2
   Evidence: PMID 11111079
   MetaNetX MNXR100796

17. Hydroxymethylglutaryl Coenzyme A Lyase, EC 4.1.3.4
   HMG-CoA → acetyl-CoA + acetoacetate  (peroxisome)
   Genes: HMGCL
   Evidence: PMID 11111079
   MetaNetX MNXR100662

18. Cytochrome P450 Lanosterol 14-Alpha-Demethylase (NADP), EC 1.14.14.1
   2 H+ + lanosterol + 3 NADPH + 3 O2 → 4,4-dimethyl-5alpha-cholesta-8,14,24-trien-3beta-ol + formate + 4 H2O + 3 NADP+  (cytosol)
   Genes: CYP4F8
   Evidence: PMID 10405341
   MetaNetX MNXR101115 Closed in the default model.

19. Cholesterol Monooxygenase
   cholesterol + H+ + NADPH + O2 → H2O + NADP+ + 20-hydroxycholesterol  (mitochondria)
   Evidence: PMID 1525048
   MetaNetX MNXR102300 Closed in the default model.

20. Squalene Synthase, EC 2.5.1.21
   H+ + NADPH + 2 farnesyl-PP → NADP+ + 2 PPi + squalene  (endoplasmic reticulum)
   Genes: FDFT1
   Evidence: PMID 1318747
   MetaNetX MNXR104529

21. Squalene Epoxidase, Endoplasmic Reticular (NADP), EC 1.14.99.7
   H+ + NADPH + O2 + squalene → H2O + NADP+ + squalene 2,3-oxide  (endoplasmic reticulum)
   Genes: SQLE
   Evidence: PMID 1964954
   MetaNetX MNXR104447

22. Lanosterol Synthase, EC 5.4.99.7
   squalene 2,3-oxide → lanosterol  (endoplasmic reticulum)
   Genes: LSS
   Evidence: PMID 17925399, 17925400, 18830876, 18830877
   MetaNetX MNXR101117

23. Lanosterol, NADPH:Oxygen Oxidoreductase (14-Methyl Cleaving), EC 1.14.13.70
   2 H+ + 3 NADPH + 3 O2 + lanosterol → formate + 4 H2O + 3 NADP+ + 4,4-dimethyl-5alpha-cholesta-8,14,24-trien-3beta-ol  (endoplasmic reticulum)
   Genes: CYP51A1
   Evidence: PMID 11969204, 7946524
   MetaNetX MNXR101115

24. C-14 Sterol Reductase, EC 1.3.1.70
   H+ + NADPH + 4,4-dimethyl-5alpha-cholesta-8,14,24-trien-3beta-ol → NADP+ + 14-demethyllanosterol  (endoplasmic reticulum)
   Genes: TM7SF2
   Evidence: PMID 16784888
   MetaNetX MNXR96383

25. C-4 Sterol Methyl Oxidase (4, 4-Dimethylzymosterol), EC 4.2.1.17
   3 H+ + 3 NADPH + 3 O2 + 14-demethyllanosterol → 4 H2O + 3 NADP+ + 4alpha-carboxy-4beta-methyl-5alpha-cholesta-8,24-dien-3beta-ol  (endoplasmic reticulum)
   Genes: MSMO1
   MetaNetX MNXR94990

26. C-3 Sterol Dehydrogenase (4-Methylzymosterol)
   NADP+ + 4alpha-carboxy-4beta-methyl-5alpha-cholesta-8,24-dien-3beta-ol → CO2 + H+ + NADPH + 3-keto-4-methylzymosterol  (endoplasmic reticulum)
   Genes: NSDHL
   Evidence: PMID 10710235, 14506130
   MetaNetX MNXR95038

27. C-4 Methyl Sterol Oxidase
   NADP+ + O2 + 3-keto-4-methylzymosterol → CO2 + H+ + NADPH + Zymosterol Intermediate 2  (endoplasmic reticulum)
   Genes: NSDHL
   MetaNetX MNXR96419

28. C-3 Sterol Keto Reductase (Zymosterol), EC 4.2.1.17
   H+ + NADPH + Zymosterol Intermediate 2 → NADP+ + zymosterol  (endoplasmic reticulum)
   Genes: HSD17B4
   Evidence: PMID 12829805
   MetaNetX MNXR96413

29. 3-Beta-Hydroxysteroid-Delta (8), Delta (7)-Isomerase, EC 5.3.3.5
   zymosterol → 5alpha-cholesta-7,24-dien-3beta-ol  (endoplasmic reticulum)
   Genes: EBP
   Evidence: PMID 10391219
   MetaNetX MNXR96689

30. Lathosterol Oxidase, EC 1.3.3.2
   H+ + NADPH + O2 + 5alpha-cholesta-7,24-dien-3beta-ol → 2 H2O + NADP+ + 7-dehydrodesmosterol  (endoplasmic reticulum)
   Genes: SC5D
   Evidence: PMID 10344195
   MetaNetX MNXR101244

31. 7-Dehydrocholesterol Reductase, EC 1.3.1.21
   H+ + NADPH + 7-dehydrodesmosterol → NADP+ + desmosterol  (endoplasmic reticulum)
   Genes: DHCR7
   Evidence: PMID 9465114
   MetaNetX MNXR97383

32. 24-Dehydrocholesterol Reductase [Precursor], EC 2.3.1.42
   FADH2 + desmosterol → cholesterol + FAD  (endoplasmic reticulum)
   Genes: DHCR24
   Evidence: PMID 17984220, 19520779, 19520780
   MetaNetX MNXR97382 Closed in the default model.

33. Desmosterol Reductase
   H+ + NADPH + desmosterol → cholesterol + NADP+  (endoplasmic reticulum)
   Genes: DHCR24
   Evidence: PMID 17015489, 18216769, 6833883, 11229876 Closed in the default model.

34. Delta24-Sterol Reductase, EC 1.3.1.72
   H+ + NADPH + zymosterol ⇌ NADP+ + cholestenol  (endoplasmic reticulum)
   Genes: DHCR24
   Evidence: PMID 12162789, 9291139, 9638657
   MetaNetX MNXR105284

35. 3-Beta-Hydroxysteroid-Delta (8), Delta (7)-Isomerase, EC 5.3.3.5
   cholestenol → lathosterol  (endoplasmic reticulum)
   Genes: EBP
   Evidence: PMID 10391219
   MetaNetX MNXR96687

36. Lathosterol Oxidase, EC 1.3.3.2
   H+ + NADPH + O2 + lathosterol → 2 H2O + NADP+ + provitamin D3  (endoplasmic reticulum)
   Genes: SC5D or CYP7A1
   Evidence: PMID 10344195
   MetaNetX MNXR101245 Closed in the default model.

37. 7-Dehydrocholesterol Reductase, EC 1.3.1.21
   H+ + NADPH + provitamin D3 → cholesterol + NADP+  (endoplasmic reticulum)
   Genes: DHCR7
   Evidence: PMID 15670717
   MetaNetX MNXR97384

38. Lanosterol D24-Reductase, EC 1.3.1.72
   NADP+ + lathosterol → H+ + NADPH + 5alpha-cholesta-7,24-dien-3beta-ol  (endoplasmic reticulum)
   Genes: DHCR24
   Evidence: PMID 7946524
   MetaNetX MNXR96690 Closed in the default model.

39. 5Alpha-Cholest-7-En-3Beta-Ol Delta7-Delta8-Isomerase, EC 5.3.3.5
   lathosterol ⇌ cholestenol  (endoplasmic reticulum)
   Genes: EBP
   Evidence: PMID 12133002, 4475632, 5810070

40. C-4 Methyl Sterol Oxidase
   NAD+ + O2 + 3-keto-4-methylzymosterol → CO2 + H+ + NADH + Zymosterol Intermediate 2  (endoplasmic reticulum)
   Genes: MSMO1 or NSDHL
   MetaNetX MNXR96420

41. Hydroxysteroid (17-Beta) Dehydrogenase 7, EC 1.1.1.270
   3 H+ + NADP+ + 3-keto-4-methylzymosterol ⇌ NADPH + 4alpha-methylzymosterol  (endoplasmic reticulum)
   Genes: HSD17B7
   Evidence: PMID 10544267, 12732193, 12829805

42. Biosynthesis of Steroids Enzyme Catalyzed
   2 H2O + 4alpha-methylzymosterol → CO2 + 6 H+ + zymosterol  (endoplasmic reticulum)
   Evidence: PMID 11108725

43. C-3 Sterol Dehydrogenase (4-Methylzymosterol)
   NAD+ + 4alpha-carboxy-4beta-methyl-5alpha-cholesta-8,24-dien-3beta-ol → CO2 + H+ + NADH + 3-keto-4-methylzymosterol  (endoplasmic reticulum)
   Genes: NSDHL
   Evidence: PMID 12829805
   MetaNetX MNXR96410

44. 4, 4-Dimethyl-5A-Cholesta-8, 24-Dien-3B-Ol:NADP+ D14-Oxidoreductase, EC 1.3.1.70
   NADP+ + 14-demethyllanosterol ⇌ H+ + NADPH + 4,4-dimethyl-5alpha-cholesta-8,14,24-trien-3beta-ol  (endoplasmic reticulum)
   Genes: TM7SF2
   Evidence: PMID 11969204, 7946524

45. Methylsterol Monooxygenase, EC 1.14.13.72
   H+ + NADPH + 2 O2 + 14-demethyllanosterol → 2 H2O + NADP+ + 4alpha-carboxy-4beta-methyl-5alpha-cholesta-8,24-dien-3beta-ol  (endoplasmic reticulum)
   Evidence: PMID 14653780, 6299366, 7430141

46. Presqualene Diphosphate:Farnesyl-Diphosphate Farnesyltransferase, EC 2.5.1.21
   H+ + NADPH + presqualene-PP ⇌ NADP+ + PPi + squalene  (endoplasmic reticulum)
   Genes: FDFT1
   Evidence: PMID 10449533, 1527001, 7864626, 8509416

47. Farnesyl-Diphosphate:Farnesyl-Diphosphate Farnesyltransferase, EC 2.5.1.21
   2 farnesyl-PP ⇌ PPi + presqualene-PP  (endoplasmic reticulum)
   Genes: FDFT1
   Evidence: PMID 11108725, 1527001, 17180682, 7864626, 8509416

48. RE3180C
   3 24,25-dihydrolanosterol + CO2 ⇌ 2 H2O + 3 4,4-Dimethylcholesta-8(9),14-Dien-3Beta-Ol + 4 One Carbon Unit  (cytosol)
   Evidence: PMID 11111101

49. Delta14-Sterol Reductase, EC 1.3.1.70
   H+ + NADPH + 4,4-Dimethylcholesta-8(9),14-Dien-3Beta-Ol ⇌ 4,4-dimethyl-5alpha-cholesta-8-en-3-beta-ol + NADP+  (cytosol)
   Genes: TM7SF2
   Evidence: PMID 11111101

50. RE3181C
   CO2 + 3 lanosterol → 3 4,4-dimethyl-5alpha-cholesta-8,14,24-trien-3beta-ol + 2 H2O + 4 One Carbon Unit  (cytosol)
   Evidence: PMID 11111101

51. Hydrolysis of 1-Gamma-Linolenoyl-Cholesterol, Cholesterol-Ester (18:3, Delta 6, 9, 12), EC 3.1.1.13
   H2O + 1-Gamma-Linolenoyl-Cholesterol, Cholesterol-Ester (18:3, Delta 6, 9, 12) → cholesterol + gamma-linolenate + H+  (lysosome)
   Genes: LIPA or CEL
   Evidence: PMID 377822 Closed in the default model.

52. Hydrolysis of 1-Linoleoyl-Cholesterol, Cholesterol-Ester (18:2, Delta 9, 12), EC 3.1.1.13
   H2O + 1-Linoleoyl-Cholesterol, Cholesterol-Ester (18:2, Delta 9, 12) → cholesterol + H+ + linoleate  (lysosome)
   Genes: LIPA or CEL
   Evidence: PMID 377822 Closed in the default model.

53. Hydrolysis of 1-Vaccenoyl-Cholesterol, Cholesterol-Ester (18:1, Delta 11), EC 3.1.1.13
   H2O + 1-Vaccenoyl-Cholesterol, Cholesterol-Ester (18:1, Delta 11) → cholesterol + cis-vaccenic acid + H+  (lysosome)
   Genes: LIPA or CEL
   Evidence: PMID 377822 Closed in the default model.

54. Hydrolysis of 1-Timnodnoyl-Cholesterol, Cholesterol-Ester (20:5, Delta 5, 8, 11, 14, 17), EC 3.1.1.13
   H2O + 1-Timnodnoyl-Cholesterol, Cholesterol-Ester (20:5, Delta 5,8,11,14,17) → cholesterol + EPA + H+  (lysosome)
   Genes: LIPA or CEL
   Evidence: PMID 377822 Closed in the default model.

55. Hydrolysis of Cholesteryl Arachidonate, Cholesterol-Ester (20:4, Delta 5, 8, 11, 14), EC 3.1.1.13
   H2O + Cholesteryl Arachidonate, Cholesterol-Ester (20:4, Delta 5,8,11,14) → arachidonate + cholesterol + H+  (lysosome)
   Genes: LIPA or CEL
   Evidence: PMID 377822 Closed in the default model.

56. Hydrolysis of Cholesteryl Docosahexanoate, Cholesterol-Ester (22:6, Delta 4, 7, 10, 13, 16, 19), EC 3.1.1.13
   H2O + Cholesteryl Docosahexanoate, Cholesterol-Ester (22:6, Delta 4,7,10,13,16,19) → cholesterol + DHA + H+  (lysosome)
   Genes: LIPA or CEL
   Evidence: PMID 377822 Closed in the default model.

57. Formation of Mevalonate-Lactone
   (R)-mevalonate + H+ → H2O + Mevalonate-Lactone  (cytosol)
   Evidence: PMID 11522061 Closed in the default model.

Genes: HMGCS1, MVD, GGPS1, FDPS, CYP27A1, DHCR24, AACS, HMGCL, HMGCLL1, ACAT2, HMGCR, TM7SF2, NSDHL, HSD17B4, MSMO1, DHCR7, EBP, IDI1, IDI2, CYP4F8, LSS, SC5D, CYP7A1, MVK, PMVK, SQLE, FDFT1, CYP51A1, HSD17B7, LIPA, CEL

Subsystem: Cholesterol metabolism